One subsystem of Methylocella (SergioBordel/ModelsMethanotrophs), a genome-scale metabolic model of an organism or community that the file does not name: 3 reactions and 3 genes.
The model file names no subsystems; reactions are grouped by the subsystem or pathway that their identifiers have in BiGG, VMH, KEGG or MetaCyc, so a group may be only a fragment of its pathway.

1. 3 Hydroxybutanoate NAD plus oxidoreductase, EC 1.1.1.30
   NAD + (R)-3-Hydroxybutanoate <=> NADH + H+ + Acetoacetate  (cytosol_0)
   Genes: 6666666_._455589_._peg_._936

2. S 3 hydroxy 3 methylglutaryl CoA acetoacetate lyase acetyl CoA forming, EC 4.1.3.4
   HMG-CoA <=> Acetyl-CoA + Acetoacetate  (cytosol_0)
   Genes: 6666666_._455589_._peg_._3972

3. acetyl CoA acetoacetyl CoA C acetyltransferase thioester hydrolysing carboxymethyl forming, EC 2.3.3.10, 4.1.3.5
   H2O + Acetyl-CoA + Acetoacetyl-CoA => CoA + H+ + HMG-CoA  (cytosol_0)
   Genes: 6666666_._455589_._peg_._4178

Genes: 6666666_._455589_._peg_._4178, 6666666_._455589_._peg_._3972, 6666666_._455589_._peg_._936

Subsystem: Synthesis and degradation of ketone bodies